# De Novo Triacylglycerol Biosynthesis TG(20:3(8Z,11Z,14Z)/22:0/24:1(15Z)) (SMP0076750, PW077766)

Organism: Bos taurus
Category: Metabolic

## Summary
A triglyceride (TG, triacylglycerol, TAG, or triacylglyceride) is an ester derived from glycerol and three fatty acids. Triglycerides are the main constituents of body fat in humans and other animals, as well as vegetable fat. They are also present in the blood to enable the bidirectional transference of adipose fat and blood glucose from the liver, and are a major component of human skin oils (Wikipedia). De novo biosynthesis of triglycerides is also known as the phosphatidic acid pathway, and it is mainly associated with the liver and adipose tissue. All membrane-localized enzymes are coloured dark green in the image. First, dihydroxyacetone phosphate (or glycerone phosphate) from glycolysis is used by the cytosolic enzyme glycerol-3-phosphate dehydrogenase [NAD(+)] to synthesize sn-glycerol 3-phosphate. Second, the mitochondrial outer membrane enzyme glycerol-3-phosphate acyltransferase esterifies an acyl-group to the sn-1 position of sn-glycerol 3-phosphate to form 1-acyl-sn-glycerol 3-phosphate (lysophosphatidic acid or LPA). The next three steps are localized to the endoplasmic reticulum membrane. The enzyme 1-acyl-sn-glycerol-3-phosphate acyltransferase converts LPA into phosphatidic acid (1,2-diacyl-sn-glycerol 3-phosphate) by esterifying an acyl-group to the sn-2 position of the glycerol backbone. Next, magnesium-dependent phosphatidate phosphatase catalyzes the conversion of phosphatidic acid into diacylglycerol. Last, the enzyme diacylglycerol O-acyltransferase synthesizes triacylglycerol from diacylglycerol and a fatty acyl-CoA.

## Proteins
Glycerol-3-phosphate dehydrogenase [NAD(+)], cytoplasmic (GPD1, Q5EA88); Dihydroxyacetone phosphate acyltransferase (GNPAT, A4IF87); Lipin 1 (LPIN1, E1BPE8); Diacylglycerol O-acyltransferase 1 (DGAT1, Q8MK44); 1-acyl-sn-glycerol-3-phosphate acyltransferase alpha (AGPAT1, Q95JH2)

## Metabolites
Coenzyme A; DG(20:3(8Z,11Z,14Z)/22:0/0:0); Dihomo-gamma-Linolenoyl-CoA; Dihydroxyacetone phosphate; Docosanoyl-CoA; Glycerol 3-phosphate; Hydrogen Ion; LPA(20:3(8Z,11Z,14Z)/0:0); NAD; NADH; Nervonoyl-CoA; PA(20:3(8Z,11Z,14Z)/22:0); Phosphate; TG(20:3(8Z,11Z,14Z)/22:0/24:1(15Z)); Water

## Reactions and transport
1. NADH + Dihydroxyacetone phosphate + Hydrogen Ion => NAD + Glycerol 3-phosphate; catalyst: Glycerol-3-phosphate dehydrogenase [NAD(+)], cytoplasmic (GPD1)
2. Dihomo-gamma-Linolenoyl-CoA + Glycerol 3-phosphate => Coenzyme A + LPA(20:3(8Z,11Z,14Z)/0:0); catalyst: Dihydroxyacetone phosphate acyltransferase (GNPAT)
3. Transport: LPA(20:3(8Z,11Z,14Z)/0:0) [Mitochondrial Outer Membrane] => LPA(20:3(8Z,11Z,14Z)/0:0) [Endoplasmic Reticulum Membrane]
4. Docosanoyl-CoA + LPA(20:3(8Z,11Z,14Z)/0:0) => Coenzyme A + PA(20:3(8Z,11Z,14Z)/22:0); catalyst: 1-acyl-sn-glycerol-3-phosphate acyltransferase alpha (AGPAT1)
5. Water + PA(20:3(8Z,11Z,14Z)/22:0) => DG(20:3(8Z,11Z,14Z)/22:0/0:0) + Phosphate; catalyst: Lipin 1 (LPIN1)
6. Nervonoyl-CoA + DG(20:3(8Z,11Z,14Z)/22:0/0:0) => Coenzyme A + TG(20:3(8Z,11Z,14Z)/22:0/24:1(15Z)); catalyst: Diacylglycerol O-acyltransferase 1 (DGAT1)

## Linked pathways
Glycolysis via Dihydroxyacetone phosphate

## References
PMID 8944226